Folate biosynthesis in Bifidobacterium animalis
Subsystem of 28025.0 (lanl/friendlyNets), a genome-scale metabolic model of Bifidobacterium animalis. It holds 7 reactions and 3 genes.
The model file names no subsystems; reactions are grouped by the subsystem or pathway that their identifiers have in BiGG, VMH, KEGG or MetaCyc, so a group may be only a fragment of its pathway.

reaction | equation | compartment | EC | gene rule | PMID
rxn02504_c0: 2-amino-4-hydroxy-6-(D-erythro-1,2,3-trihydroxypropyl)-7,8-dihydropteridine glycolaldehyde-lyase | Dihydroneopterin <=> Glycolaldehyde + 6-hydroxymethyl dihydropterin | cytosol | 4.1.2.25 | UQE63548.1 | -
rxn02503_c0: ATP:2-amino-4-hydroxy-6-hydroxymethyl-7,8-dihydropteridine 6'-pyrophosphotransferase | ATP + 6-hydroxymethyl dihydropterin => AMP + H+ + 2-Amino-4-hydroxy-6-hydroxymethyl-7-8-dihydropteridinediphosphate | cytosol | 2.7.6.3 | UQE63548.1 | -
rxn02201_c0: 2-amino-4-hydroxy-6-hydroxymethyl-7,8-dihydropteridine-diphosphate:4-aminobenzoate 2-amino-4-hydroxydihydropteridine-6-methenyltransferase | ABEE + 2-Amino-4-hydroxy-6-hydroxymethyl-7-8-dihydropteridinediphosphate => PPi + H+ + Dihydropteroate | cytosol | 2.5.1.15 | UQE63548.1 | -
rxn02200_c0: 2-amino-4-hydroxy-6-hydroxymethyl-7,8-dihydropteridine:4-aminobenzoate 2-amino-4-hydroxydihydropteridine-6-methenyltransferase | ABEE + 6-hydroxymethyl dihydropterin <=> H2O + Dihydropteroate | cytosol | 2.5.1.15 | UQE63548.1 | -
rxn01603_c0: 7,8-dihydropteroate:L-glutamate ligase (ADP-forming) | ATP + L-Glutamate + Dihydropteroate => ADP + Phosphate + H+ + Dihydrofolate | cytosol | 6.3.2.12, 6.3.2.17 | UQE62958.1 and UQE62958.1 | -
rxn03174_c0: 2-Amino-4-hydroxy-6-(erythro-1,2,3-trihydroxypropyl) dihydropteridine triphosphate hydrolase | 2,5-Diamino-6-(5'-triphosphoryl-3',4'-trihydroxy-2'-oxopentyl)- amino-4-oxopyrimidine => 7,8-Dihydroneopterin 3'-triphosphate + H2O | cytosol | 3.5.4.16 | UQE63126.1 | -
rxn00689_c0: Tetrahydrofolate:L-glutamate gamma-ligase (ADP-forming) | ATP + L-Glutamate + Tetrahydrofolate => THF-L-glutamate + ADP + Phosphate + H+ | cytosol | 6.3.2.17 | UQE62958.1 | -

Genes: UQE63548.1, UQE63126.1, UQE62958.1